# Metabolic pathways - Bacteroides thetaiotaomicron 7330 (part 6 of 6)
KEGG pathway btho01100
Organism: Bacteroides thetaiotaomicron 7330 (Prokaryotes > Bacteria > Bacteroidota > Bacteroides)
Projected from a reference pathway through KEGG orthologs, so not all of it need apply to this organism.

[Further reactions]
- D-Tagatose 6-phosphate <=> D-Tagatose 1,6-bisphosphate. ITP + D-Tagatose 6-phosphate <=> IDP + D-Tagatose 1,6-bisphosphate (R03239, EC 2.7.1.11). Catalysed by 6-phosphofructokinase 1: pfkA_1, pfkA_2.
- myo-Inositol 4-phosphate <=> myo-Inositol. myo-Inositol 4-phosphate + H2O <=> myo-Inositol + Orthophosphate (R01186, EC 3.1.3.25). Catalysed by myo-inositol-1(or 4)-monophosphatase: suhB.
- Agmatine <=> N-Carbamoylputrescine. Agmatine + H2O <=> N-Carbamoylputrescine + Ammonia (R01416, EC 3.5.3.12). Catalysed by agmatine deiminase: aguA_1 (Btheta7330_02506).
- N-Carbamoylputrescine <=> Putrescine. N-Carbamoylputrescine + H2O <=> Putrescine + CO2 + Ammonia (R01152, EC 3.5.1.53). Catalysed by N-carbamoylputrescine amidase: Btheta7330_02505.
- Putrescine <=> N-Acetylputrescine. Acetyl-CoA + Putrescine <=> CoA + N-Acetylputrescine (R01154, EC 2.3.1.57). Catalysed by diamine N-acetyltransferase: speG (Btheta7330_02694).
- Agmatine <=> N1-[(S)-3-amino-3-carboxypropyl]agmatine. N1-[(S)-3-amino-3-carboxypropyl]agmatine + NADP+ + H2O <=> Agmatine + L-Aspartate 4-semialdehyde + NADPH + H+ (R13291, EC 1.5.1.55). Catalysed by carboxyaminopropylagmatine dehydrogenase: Btheta7330_03365.
- N1-[(S)-3-amino-3-carboxypropyl]agmatine <=> N1-(3-Aminopropyl)agmatine. N1-[(S)-3-amino-3-carboxypropyl]agmatine <=> N1-(3-Aminopropyl)agmatine + CO2 (R13284, EC 4.1.1.127). Catalysed by carboxyaminopropylagmatine decarboxylase: nspC (Btheta7330_02258).
- 3'-Phosphoadenylyl sulfate <=> Adenylyl sulfate. 3'-Phosphoadenylyl sulfate + H2O <=> Adenylyl sulfate + Orthophosphate (R00508, EC 3.1.3.7). Catalysed by 3'(2'), 5'-bisphosphate nucleotidase: cysQ (Btheta7330_02967); bifunctional oligoribonuclease and PAP phosphatase NrnA: nrnA (Btheta7330_00540).
- Galactitol <=> Galactitol 1-phosphate. Galactitol + Protein N(pi)-phospho-L-histidine <=> Galactitol 1-phosphate + Protein histidine (R05570, EC 2.7.1.200). Catalysed by galactitol PTS system EIIC component: gatC (Btheta7330_04116).
- D-Galactose <=> D-Tagatose (R13545, EC 5.3.1.4). Catalysed by L-arabinose isomerase: araA.
- Arabinan <=> L-Arabinose. Arabinan + H2O <=> Arabinan + L-Arabinose (R01762, EC 3.2.1.55). Catalysed by alpha-L-arabinofuranosidase: abf2 (Btheta7330_03030).
- Lactose <=> alpha-D-Glucose + D-Galactose. Lactose + H2O <=> alpha-D-Glucose + D-Galactose (R01678, EC 3.2.1.23). Catalysed by beta-galactosidase: lacZ_1 (Btheta7330_00127), lacZ_3 (Btheta7330_00849), lacZ_5 (Btheta7330_01434), lacZ_6 (Btheta7330_02377), lacZ_7 (Btheta7330_02596), lacZ_9 (Btheta7330_02606), lacL_2 (Btheta7330_02901), lacZ_11 (Btheta7330_03305), lacZ_12 (Btheta7330_03323), lacZ_13 (Btheta7330_03865), ebgA (Btheta7330_04176), lacZ_15 (Btheta7330_04960), lacZ_16 (Btheta7330_05009).
- Raffinose <=> Sucrose. Raffinose + H2O <=> D-Galactose + Sucrose (R01103, EC 3.2.1.22). Catalysed by alpha-galactosidase: agaA_1 (Btheta7330_00053), agaA_4 (Btheta7330_04693), Btheta7330_05148, rafA (Btheta7330_05150).
- Raffinose <=> Melibiose. Raffinose + H2O <=> Melibiose + D-Fructose (R02410, EC 3.2.1.26). Catalysed by beta-fructofuranosidase: scrB.
- Melibiose <=> D-Glucose. Melibiose + H2O <=> D-Galactose + D-Glucose (R01101, EC 3.2.1.22). Catalysed by alpha-galactosidase: agaA_1, agaA_4, Btheta7330_05148, rafA.
- Stachyose <=> D-Gal alpha 1->6D-Gal alpha 1->6D-Glucose. Stachyose + H2O <=> D-Gal alpha 1->6D-Gal alpha 1->6D-Glucose + D-Fructose (R03635, EC 3.2.1.26). Catalysed by beta-fructofuranosidase: scrB.
- D-Gal alpha 1->6D-Gal alpha 1->6D-Glucose <=> D-Galactose. D-Gal alpha 1->6D-Gal alpha 1->6D-Glucose + H2O <=> D-Galactose + Melibiose (R05549, EC 3.2.1.22). Catalysed by alpha-galactosidase: agaA_1, agaA_4, Btheta7330_05148, rafA.
- Raffinose <=> Stachyose. Stachyose + H2O <=> Raffinose + D-Galactose (R03634, EC 3.2.1.22). Catalysed by alpha-galactosidase: agaA_1, agaA_4, Btheta7330_05148, rafA.
- sn-Glycerol 3-phosphate <=> Glycerone phosphate. sn-Glycerol 3-phosphate + NAD+ <=> Glycerone phosphate + NADH + H+ (R00842, EC 1.1.1.94). Catalysed by glycerol-3-phosphate dehydrogenase (NAD(P)+): gpsA (Btheta7330_00920).
- sn-Glycerol 3-phosphate <=> Glycerone phosphate. sn-Glycerol 3-phosphate + NADP+ <=> Glycerone phosphate + NADPH + H+ (R00844, EC 1.1.1.94). Catalysed by glycerol-3-phosphate dehydrogenase (NAD(P)+): gpsA.
- N-Acetyl-D-glucosamine 6-phosphate <=> D-Glucosamine 6-phosphate. N-Acetyl-D-glucosamine 6-phosphate + H2O <=> D-Glucosamine 6-phosphate + Acetate (R02059, EC 3.5.1.25). Catalysed by N-acetylglucosamine-6-phosphate deacetylase: nagA_2 (Btheta7330_02265), nagA_3 (Btheta7330_02266), nagA_4 (Btheta7330_04697).
- N-Acetyl-D-glucosamine 6-phosphate <=> N-Acetylmuramic acid 6-phosphate. (R)-Lactate + N-Acetyl-D-glucosamine 6-phosphate <=> N-Acetylmuramic acid 6-phosphate + H2O (R08555, EC 4.2.1.126). Catalysed by N-acetylmuramic acid 6-phosphate etherase: murQ (Btheta7330_03231).
- Ethylene glycol <=> Glycolaldehyde. Ethylene glycol + NAD+ <=> Glycolaldehyde + NADH + H+ (R01781, EC 1.1.1.77). Catalysed by lactaldehyde reductase: fucO (Btheta7330_04521).
- Lactosylceramide <=> Globotriaosylceramide. H2O + Globotriaosylceramide <=> D-Galactose + Lactosylceramide (R05961, EC 3.2.1.22). Catalysed by alpha-galactosidase: agaA_1, agaA_4, Btheta7330_05148, rafA.
- Globotriaosylceramide <=> Globoside. H2O + Globoside <=> N-Acetyl-D-galactosamine + Globotriaosylceramide (R05963, EC 3.2.1.52). Catalysed by hexosaminidase: Btheta7330_00454, exo_I_1, exo_I_3, exo_I_4, exo_I_5, exo_I_6, exo_I_8, exo_I_9, exo_I_10, exo_I_11, exo_I_12.
- GM3 <=> GM2. GM2 + H2O <=> GM3 + N-Acetyl-D-galactosamine (R06004, EC 3.2.1.52). Catalysed by hexosaminidase: Btheta7330_00454, exo_I_1, exo_I_3, exo_I_4, exo_I_5, exo_I_6, exo_I_8, exo_I_9, exo_I_10, exo_I_11, exo_I_12.
- 5-Dehydro-4-deoxy-D-glucuronate <=> (4S)-4,6-Dihydroxy-2,5-dioxohexanoate (R04383, EC 5.3.1.17). Catalysed by 4-deoxy-L-threo-5-hexosulose-uronate ketol-isomerase: kduI_1 (Btheta7330_04117), kduI_2 (Btheta7330_05072).
- 4-Deoxy-L-threo-hex-4-enopyranuronate <=> 5-Dehydro-4-deoxy-D-glucuronate (R13196, EC 4.2.99.25). Catalysed by unsaturated pyranuronate lyase: Btheta7330_00038.
- Phosphatidylglycerophosphate <=> Phosphatidylglycerol. Phosphatidylglycerophosphate + H2O <=> Phosphatidylglycerol + Orthophosphate (R02029, EC 3.1.3.27). Catalysed by phosphatidylglycerophosphatase A: pgpA (Btheta7330_01689).
- Cardiolipin <=> Phosphatidylglycerol. 2 Phosphatidylglycerol <=> Cardiolipin + Glycerol (R07390, EC 2.7.8.-). Catalysed by cardiolipin synthase A/B: cls (Btheta7330_00999), clsA (Btheta7330_04279).
- D-Glucose 6-phosphate <=> D-Glucose. ATP + D-Glucose <=> ADP + D-Glucose 6-phosphate (R00299, EC 2.7.1.1, 2.7.1.2). Catalysed by hexokinase: Btheta7330_04294; glucokinase: glcK, glkA, mak.
- D-Glucose 6-phosphate <=> D-Fructose 6-phosphate (R00771, EC 5.3.1.9). Catalysed by glucose-6-phosphate isomerase: pgi.
- D-Glucose 6-phosphate <=> 1D-myo-Inositol 3-phosphate (R07324, EC 5.5.1.4). Catalysed by myo-inositol-1-phosphate synthase: Btheta7330_01688.
- Lactosylceramide <=> Glucosylceramide. Lactosylceramide + H2O <=> Glucosylceramide + D-Galactose (R03355, EC 3.2.1.23). Catalysed by beta-galactosidase: lacZ_1, lacZ_3, lacZ_5, lacZ_6, lacZ_7, lacZ_9, lacL_2, lacZ_11, lacZ_12, lacZ_13, ebgA, lacZ_15, lacZ_16.
- Lactosylceramide sulfate <=> Gangliotriaosylceramide-II3 sulfate. Gangliotriaosylceramide-II3 sulfate + H2O <=> Lactosylceramide sulfate + N-Acetyl-D-galactosamine (R12963, EC 3.2.1.52). Catalysed by hexosaminidase: Btheta7330_00454, exo_I_1, exo_I_3, exo_I_4, exo_I_5, exo_I_6, exo_I_8, exo_I_9, exo_I_10, exo_I_11, exo_I_12.
- Cys-Gly <=> Glycine + L-Cysteine. Cys-Gly + H2O <=> L-Cysteine + Glycine (R00899, EC 3.4.13.-). Catalysed by dipeptidase D: pepD_1 (Btheta7330_01445), pepD_2 (Btheta7330_04182).
- R-S-Cysteinylglycine <=> S-Substituted L-cysteine. R-S-Cysteinylglycine + H2O <=> S-Substituted L-cysteine + Glycine (R04951, EC 3.4.13.-). Catalysed by dipeptidase D: pepD_1, pepD_2.
- Glutathione disulfide <=> Glutathione. Hydrogen peroxide + 2 Glutathione <=> Glutathione disulfide + 2 H2O (R00274, EC 1.11.1.9). Catalysed by glutathione peroxidase: Btheta7330_04289.
- L-Fucose <=> L-Fuculose (R03163, EC 5.3.1.25, 5.3.1.3). Catalysed by L-fucose/D-arabinose isomerase: fucI (Btheta7330_01956).
- Nitroalkane <=> Nitrite. Ethylnitronate + Oxygen + Reduced FMN <=> Acetaldehyde + Nitrite + FMN + H2O (R00025, EC 1.13.12.16). Catalysed by nitronate monooxygenase: Btheta7330_01125.
- 4-Hydroxy-2-oxoglutarate <=> Glyoxylate. 4-Hydroxy-2-oxoglutarate <=> Pyruvate + Glyoxylate (R00470, EC 4.1.3.42). Catalysed by 2-dehydro-3-deoxyphosphogluconate aldolase / (4S)-4-hydroxy-2-oxoglutarate aldolase: kdgA.
- L-Asparagine <=> L-Aspartate. ATP + L-Aspartate + Ammonia <=> AMP + Diphosphate + L-Asparagine (R00483, EC 6.3.1.1). Catalysed by aspartate--ammonia ligase: asnA (Btheta7330_00913).
- L-Asparagine <=> L-Aspartate. L-Asparagine + H2O <=> L-Aspartate + Ammonia (R00485, EC 3.5.1.1). Catalysed by L-asparaginase: ansB (Btheta7330_00321), ansA_1 (Btheta7330_00687), ansA_2 (Btheta7330_02024).
- L-Asparagine <=> L-Aspartate. ATP + L-Aspartate + L-Glutamine + H2O <=> AMP + Diphosphate + L-Asparagine + L-Glutamate (R00578, EC 6.3.5.4). Catalysed by asparagine synthase (glutamine-hydrolysing): asnB (Btheta7330_02047).
- ITP <=> IMP. ITP + H2O <=> IMP + Diphosphate (R00720, EC 3.6.1.66). Catalysed by XTP/dITP diphosphohydrolase: Btheta7330_05153.
- ITP <=> IDP. ATP + IDP <=> ADP + ITP (R00722, EC 2.7.4.6). Catalysed by nucleoside-diphosphate kinase: ndk.
- Dolichyl phosphate D-mannose <=> GDP-mannose + Dolichyl phosphate. GDP-mannose + Dolichyl phosphate <=> GDP + Dolichyl phosphate D-mannose (R01009, EC 2.4.1.83). Catalysed by dolichol-phosphate mannosyltransferase: Btheta7330_03124.
- D-Ribose <=> D-Ribose 5-phosphate. ATP + D-Ribose <=> ADP + D-Ribose 5-phosphate (R01051, EC 2.7.1.15). Catalysed by ribokinase: rbsK_1 (Btheta7330_00268), rbsK_2 (Btheta7330_00269).
- Butanoylphosphate <=> Butanoyl-CoA. Butanoyl-CoA + Orthophosphate <=> CoA + Butanoylphosphate (R01174, EC 2.3.1.19). Catalysed by phosphate butyryltransferase: pta_1 (Btheta7330_04412).
- O-Acetyl-L-homoserine <=> L-Homocysteine. O-Acetyl-L-homoserine + Hydrogen sulfide <=> L-Homocysteine + Acetate (R01287, EC 2.5.1.49). Catalysed by O-acetylhomoserine (thiol)-lyase: mdeA_1, mdeA_2.
- 2-Oxosuccinamate <=> Oxaloacetate. 2-Oxosuccinamate + H2O <=> Oxaloacetate + Ammonia (R00348, EC 3.5.1.3). Catalysed by omega-amidase: ramA_2.
- Acyl-[acyl-carrier protein] <=> trans-2,3-Dehydroacyl-[acyl-carrier protein]. Acyl-[acyl-carrier protein] + NADP+ <=> trans-2,3-Dehydroacyl-[acyl-carrier protein] + NADPH + H+ (R01404, EC 1.3.1.10). Catalysed by enoyl-[acyl-carrier protein] reductase I: fabI.
- 1,4-beta-D-Xylan <=> D-Xylose. D-Xylose + 1,4-beta-D-Xylan <=> 1,4-beta-D-Xylan + H2O (R01433, EC 3.2.1.37). Catalysed by xylan 1,4-beta-xylosidase: arbA_1 (Btheta7330_00209).
- D-Xylose <=> D-Xylulose (R01432, EC 5.3.1.5). Catalysed by xylose isomerase: xylA.
- Cob(I)alamin <=> Cobamide coenzyme. ATP + Cob(I)alamin <=> Triphosphate + Cobamide coenzyme (R01492, EC 2.5.1.17). Catalysed by cob(I)alamin adenosyltransferase: yvqK; cob(I)alamin adenosyltransferase: btuR.
- Deoxycytidine <=> dCMP. dCMP + H2O <=> Deoxycytidine + Orthophosphate (R01664, EC 3.1.3.5, 3.1.3.-). Catalysed by 5'-nucleotidase: yfkN_2; 5'/3'-nucleotidase: surE; pyrimidine 5'-nucleotidase: yfnB.
- Butanoylphosphate <=> Butanoic acid. ATP + Butanoic acid <=> ADP + Butanoylphosphate (R01688, EC 2.7.2.7). Catalysed by butyrate kinase: buk2 (Btheta7330_04413).
- Pyridoxal <=> Pyridoxamine. Pyridoxamine + H2O + Oxygen <=> Pyridoxal + Ammonia + Hydrogen peroxide (R01710, EC 1.4.3.5). Catalysed by pyridoxamine 5'-phosphate oxidase: pdxH.
- Pyridoxal <=> Pyridoxine. Pyridoxine + Oxygen <=> Pyridoxal + Hydrogen peroxide (R01711, EC 1.4.3.5). Catalysed by pyridoxamine 5'-phosphate oxidase: pdxH.
- (R)-S-Lactoylglutathione <=> (R)-Lactate. (R)-S-Lactoylglutathione + H2O <=> Glutathione + (R)-Lactate (R01736, EC 3.1.2.6). Catalysed by hydroxyacylglutathione hydrolase: Btheta7330_02716.
- O-Acetyl-L-homoserine <=> L-Homoserine. Acetyl-CoA + L-Homoserine <=> CoA + O-Acetyl-L-homoserine (R01776, EC 2.3.1.31). Catalysed by homoserine O-succinyltransferase/O-acetyltransferase: metA.
- D-Glucosamine <=> D-Glucosamine 6-phosphate. ATP + D-Glucosamine <=> ADP + D-Glucosamine 6-phosphate (R01961, EC 2.7.1.1). Catalysed by hexokinase: Btheta7330_04294.
- O-Acetyl-L-homoserine <=> L-Homocysteine. O-Acetyl-L-homoserine + Thiosulfate + Thioredoxin + H+ <=> L-Homocysteine + Sulfite + Thioredoxin disulfide + Acetate (R02026). Catalysed by O-acetylhomoserine (thiol)-lyase: mdeA_1, mdeA_2.
- Propane-1,2-diol <=> (S)-Lactaldehyde. Propane-1,2-diol + NAD+ <=> (S)-Lactaldehyde + NADH + H+ (R02257, EC 1.1.1.77). Catalysed by lactaldehyde reductase: fucO.
- Nicotinamide-beta-riboside <=> Nicotinamide. Nicotinamide-beta-riboside + Orthophosphate <=> Nicotinamide + alpha-D-Ribose 1-phosphate (R02294, EC 2.4.2.1). Catalysed by purine-nucleoside phosphorylase: punA.
- Nicotinamide-beta-riboside <=> Nicotinamide D-ribonucleotide. Nicotinamide D-ribonucleotide + H2O <=> Nicotinamide-beta-riboside + Orthophosphate (R02323, EC 3.1.3.5). Catalysed by 5'-nucleotidase: yfkN_2; 5'/3'-nucleotidase: surE.
- Nicotinamide D-ribonucleotide <=> NAD+. NAD+ + H2O <=> AMP + Nicotinamide D-ribonucleotide (R00103, EC 3.6.1.22). Catalysed by NAD+ diphosphatase: nudC.
- Nicotinamide D-ribonucleotide <=> NAD+. ATP + Nicotinamide D-ribonucleotide <=> Diphosphate + NAD+ (R00137, EC 2.7.7.18). Catalysed by nicotinate-nucleotide adenylyltransferase: nadD.
- L-Rhamnose <=> L-Rhamnulose (R02437, EC 5.3.1.14). Catalysed by L-rhamnose isomerase: rhaA (Btheta7330_04524).
- L-Rhamnulose <=> L-Rhamnulose 1-phosphate. ATP + L-Rhamnulose <=> ADP + L-Rhamnulose 1-phosphate (R03014, EC 2.7.1.5). Catalysed by rhamnulokinase: rhaB_1, rhaB_2.
- L-Rhamnulose 1-phosphate <=> Glycerone phosphate. L-Rhamnulose 1-phosphate <=> Glycerone phosphate + (S)-Lactaldehyde (R02263, EC 4.1.2.19). Catalysed by rhamnulose-1-phosphate aldolase: rhaD.
- Deoxycytidine <=> Deoxyuridine. Deoxycytidine + H2O <=> Deoxyuridine + Ammonia (R02485, EC 3.5.4.5). Catalysed by cytidine deaminase: cdd.
- Deoxyuridine <=> dUMP. ATP + Deoxyuridine <=> ADP + dUMP (R02099, EC 2.7.1.21). Catalysed by thymidine kinase: tdk.
- Deoxyuridine <=> dUMP. dUMP + H2O <=> Deoxyuridine + Orthophosphate (R02102, EC 3.1.3.5, 3.1.3.-). Catalysed by 5'-nucleotidase: yfkN_2; 5'/3'-nucleotidase: surE; pyrimidine 5'-nucleotidase: yfnB.
- Deoxyuridine <=> Uracil. Deoxyuridine + Orthophosphate <=> Uracil + 2-Deoxy-D-ribose 1-phosphate (R02484, EC 2.4.2.3, 2.4.2.1). Catalysed by uridine phosphorylase: deoD; purine-nucleoside phosphorylase: punA.
- (R)-S-Lactoylglutathione <=> Methylglyoxal. (R)-S-Lactoylglutathione <=> Glutathione + Methylglyoxal (R02530, EC 4.4.1.5). Catalysed by lactoylglutathione lyase: gloA (Btheta7330_01486).
- beta-D-Fructose 6-phosphate <=> alpha-D-Glucose 6-phosphate. alpha-D-Glucose 6-phosphate <=> beta-D-Fructose 6-phosphate (R02740, EC 5.3.1.9). Catalysed by glucose-6-phosphate isomerase: pgi.
- 2-Deoxy-D-ribose 5-phosphate <=> D-Glyceraldehyde 3-phosphate. 2-Deoxy-D-ribose 5-phosphate <=> D-Glyceraldehyde 3-phosphate + Acetaldehyde (R01066, EC 4.1.2.4). Catalysed by deoxyribose-phosphate aldolase: deoC_1 (Btheta7330_03671), deoC_2 (Btheta7330_05039).
- 2-Deoxy-D-ribose 5-phosphate <=> Deoxyribose. 2-Deoxy-D-ribose 5-phosphate + ADP <=> Deoxyribose + ATP (R02750, EC 2.7.1.15). Catalysed by ribokinase: rbsK_1, rbsK_2.
- 3-Oxoacyl-[acyl-carrier protein] <=> (3R)-3-Hydroxyacyl-[acyl-carrier protein]. (3R)-3-Hydroxyacyl-[acyl-carrier protein] + NADP+ <=> 3-Oxoacyl-[acyl-carrier protein] + NADPH + H+ (R02767, EC 1.1.1.100). Catalysed by 3-oxoacyl-[acyl-carrier protein] reductase: fabG_2.
- (3R)-3-Hydroxyacyl-[acyl-carrier protein] <=> trans-2,3-Dehydroacyl-[acyl-carrier protein]. (3R)-3-Hydroxyacyl-[acyl-carrier protein] <=> trans-2,3-Dehydroacyl-[acyl-carrier protein] + H2O (R10208, EC 4.2.1.59). Catalysed by UDP-3-O-[3-hydroxymyristoyl] N-acetylglucosamine deacetylase / 3-hydroxyacyl-[acyl-carrier-protein] dehydratase: lpxC.
- UDP-N-acetylmuramoyl-L-alanine <=> UDP-N-acetylmuramoyl-L-alanyl-D-glutamate. ATP + UDP-N-acetylmuramoyl-L-alanine + D-Glutamate <=> ADP + Orthophosphate + UDP-N-acetylmuramoyl-L-alanyl-D-glutamate (R02783, EC 6.3.2.9). Catalysed by UDP-N-acetylmuramoylalanine--D-glutamate ligase: murD (Btheta7330_04845).
- UDP-N-acetylmuramoyl-L-alanyl-gamma-D-glutamyl-L-lysine <=> UDPMurNAc(oyl-L-Ala-D-gamma-Glu-L-Lys-D-Ala-D-Ala). ATP + UDP-N-acetylmuramoyl-L-alanyl-gamma-D-glutamyl-L-lysine + D-Alanyl-D-alanine <=> ADP + Orthophosphate + UDPMurNAc(oyl-L-Ala-D-gamma-Glu-L-Lys-D-Ala-D-Ala) (R04573, EC 6.3.2.10). Catalysed by Alr-MurF fusion protein: alr; UDP-N-acetylmuramoyl-tripeptide--D-alanyl-D-alanine ligase: murF.
- UDPMurNAc(oyl-L-Ala-D-gamma-Glu-L-Lys-D-Ala-D-Ala) <=> MurAc(oyl-L-Ala-D-gamma-Glu-L-Lys-D-Ala-D-Ala)-diphospho-undecaprenol. UDPMurNAc(oyl-L-Ala-D-gamma-Glu-L-Lys-D-Ala-D-Ala) + di-trans,poly-cis-Undecaprenyl phosphate <=> UMP + MurAc(oyl-L-Ala-D-gamma-Glu-L-Lys-D-Ala-D-Ala)-diphospho-undecaprenol (R05629, EC 2.7.8.13). Catalysed by phospho-N-acetylmuramoyl-pentapeptide-transferase: mraY.
- MurAc(oyl-L-Ala-D-gamma-Glu-L-Lys-D-Ala-D-Ala)-diphospho-undecaprenol <=> Undecaprenyl-diphospho-N-acetylmuramoyl-(N-acetylglucosamine)-L-alanyl-gamma-D-glutamyl-L-lysyl-D-alanyl-D-alanine. MurAc(oyl-L-Ala-D-gamma-Glu-L-Lys-D-Ala-D-Ala)-diphospho-undecaprenol + UDP-N-acetyl-alpha-D-glucosamine <=> Undecaprenyl-diphospho-N-acetylmuramoyl-(N-acetylglucosamine)-L-alanyl-gamma-D-glutamyl-L-lysyl-D-alanyl-D-alanine + UDP (R05662, EC 2.4.1.227). Catalysed by UDP-N-acetylglucosamine--N-acetylmuramyl-(pentapeptide) pyrophosphoryl-undecaprenol N-acetylglucosamine transferase: murG.
- XTP <=> Xanthosine 5'-phosphate. XTP + H2O <=> Xanthosine 5'-phosphate + Diphosphate (R02720, EC 3.6.1.66). Catalysed by XTP/dITP diphosphohydrolase: Btheta7330_05153.
- Pantetheine <=> Pantetheine 4'-phosphate. ATP + Pantetheine <=> ADP + Pantetheine 4'-phosphate (R02971, EC 2.7.1.33). Catalysed by type III pantothenate kinase: coaX.
- UDP-N-acetylmuramoyl-L-alanine <=> UDP-N-acetylmuramate. ATP + UDP-N-acetylmuramate + L-Alanine <=> ADP + Orthophosphate + UDP-N-acetylmuramoyl-L-alanine (R03193, EC 6.3.2.8). Catalysed by UDP-N-acetylmuramate--alanine ligase: murC (Btheta7330_04849).
- 2-Carboxy-2,5-dihydro-5-oxofuran-2-acetate <=> 2-Oxo-2,3-dihydrofuran-5-acetate. 2-Carboxy-2,5-dihydro-5-oxofuran-2-acetate <=> 2-Oxo-2,3-dihydrofuran-5-acetate + CO2 (R03470, EC 4.1.1.44). Catalysed by 4-carboxymuconolactone decarboxylase: Btheta7330_01825.
- 2',3'-Cyclic AMP <=> 3'-AMP. 2',3'-Cyclic AMP + H2O <=> 3'-AMP (R03537, EC 3.1.4.16). Catalysed by 2',3'-cyclic-nucleotide 2'-phosphodiesterase / 3'-nucleotidase: yfkN_1 (Btheta7330_02869).
- 3'-AMP <=> Adenosine. 3'-AMP + H2O <=> Adenosine + Orthophosphate (R01562, EC 3.1.3.6). Catalysed by 2',3'-cyclic-nucleotide 2'-phosphodiesterase / 3'-nucleotidase: yfkN_1; 5'/3'-nucleotidase: surE.
- 2',3'-Cyclic UMP <=> 3'-UMP. 2',3'-Cyclic UMP + H2O <=> 3'-UMP (R03538, EC 3.1.4.16). Catalysed by 2',3'-cyclic-nucleotide 2'-phosphodiesterase / 3'-nucleotidase: yfkN_1.
- 3'-UMP <=> Uridine. 3'-UMP + H2O <=> Uridine + Orthophosphate (R01877, EC 3.1.3.6). Catalysed by 2',3'-cyclic-nucleotide 2'-phosphodiesterase / 3'-nucleotidase: yfkN_1; 5'/3'-nucleotidase: surE.
- Carbamate <=> Carbamoyl phosphate. ATP + Carbamate <=> ADP + Carbamoyl phosphate (R01395, EC 6.3.5.5). Catalysed by carbamoyl-phosphate synthase large subunit: carB_1, carB_2; carbamoyl-phosphate synthase small subunit: carA.
- D-Allose 6-phosphate <=> D-Allulose 6-phosphate (R09030, EC 5.3.1.6). Catalysed by ribose 5-phosphate isomerase B: rpiB.
- L-Selenocysteine <=> L-Alanine + Hydrogen selenide. L-Selenocysteine + Reduced acceptor <=> Hydrogen selenide + L-Alanine + Acceptor (R03599, EC 4.4.1.16). Catalysed by cysteine desulfurase / selenocysteine lyase: sufS (Btheta7330_04891).
- Glutaminyl-tRNA <=> L-Glutamine. ATP + L-Glutamine + tRNA(Gln) <=> AMP + Diphosphate + Glutaminyl-tRNA (R03652, EC 6.1.1.18). Catalysed by glutaminyl-tRNA synthetase: glnS (Btheta7330_01896).
- 2',3'-Cyclic CMP <=> 3'-CMP. 2',3'-Cyclic CMP + H2O <=> 3'-CMP (R03929, EC 3.1.4.16). Catalysed by 2',3'-cyclic-nucleotide 2'-phosphodiesterase / 3'-nucleotidase: yfkN_1.
- 3'-CMP <=> Cytidine. 3'-CMP + H2O <=> Cytidine + Orthophosphate (R02370, EC 3.1.3.6). Catalysed by 2',3'-cyclic-nucleotide 2'-phosphodiesterase / 3'-nucleotidase: yfkN_1; 5'/3'-nucleotidase: surE.
- 2-Aminoethylphosphonate <=> Phosphonoacetaldehyde. 2-Aminoethylphosphonate + Pyruvate <=> Phosphonoacetaldehyde + L-Alanine (R04152, EC 2.6.1.37). Catalysed by 2-aminoethylphosphonate-pyruvate transaminase: phnW (Btheta7330_01297).
- Globoside <=> alpha-D-Galactosyl-(1->4)-beta-D-galactosyl-(1->4)-beta-D-glucosyl-(1<->1)-ceramide. alpha-D-Galactosyl-(1->4)-beta-D-galactosyl-(1->4)-beta-D-glucosyl-(1<->1)-ceramide + N-Acetyl-D-galactosamine <=> Globoside + H2O (R04184, EC 3.2.1.52). Catalysed by hexosaminidase: Btheta7330_00454, exo_I_1, exo_I_3, exo_I_4, exo_I_5, exo_I_6, exo_I_8, exo_I_9, exo_I_10, exo_I_11, exo_I_12.
- alpha-D-Galactosyl-(1->4)-beta-D-galactosyl-(1->4)-beta-D-glucosyl-(1<->1)-ceramide <=> Lactosylceramide. alpha-D-Galactosyl-(1->4)-beta-D-galactosyl-(1->4)-beta-D-glucosyl-(1<->1)-ceramide + H2O <=> D-Galactose + Lactosylceramide (R03618, EC 3.2.1.22). Catalysed by alpha-galactosidase: agaA_1, agaA_4, Btheta7330_05148, rafA.
- N-Acetyl-D-galactosaminyl-(N-acetylneuraminyl)-D-galactosyl-D-glucosylceramide <=> GM3. N-Acetyl-D-galactosaminyl-(N-acetylneuraminyl)-D-galactosyl-D-glucosylceramide + H2O <=> GM3 + N-Acetyl-D-galactosamine (R04586, EC 3.2.1.52). Catalysed by hexosaminidase: Btheta7330_00454, exo_I_1, exo_I_3, exo_I_4, exo_I_5, exo_I_6, exo_I_8, exo_I_9, exo_I_10, exo_I_11, exo_I_12.
- GM3 <=> Lactosylceramide. Lactosylceramide + N-Acetylneuraminate <=> GM3 + H2O (R03491, EC 3.2.1.18). Catalysed by sialidase-1: Btheta7330_02907.
- L-Selenocystathionine <=> Selenohomocysteine. L-Selenocystathionine + H2O <=> Selenohomocysteine + Ammonia + Pyruvate (R04941, EC 4.4.1.13). Catalysed by cysteine-S-conjugate beta-lyase: patB_1, patB_2.
- Selenohomocysteine <=> L-Selenomethionine. Selenohomocysteine + 5-Methyltetrahydropteroyltri-L-glutamate <=> L-Selenomethionine + Tetrahydropteroyltri-L-glutamate (R09365, EC 2.1.1.13). Catalysed by 5-methyltetrahydrofolate--homocysteine methyltransferase: metH_3.
- L-Selenomethionine <=> Selenomethionyl-tRNA(Met). ATP + L-Selenomethionine + tRNA(Met) <=> AMP + Diphosphate + Selenomethionyl-tRNA(Met) (R04773, EC 6.1.1.10). Catalysed by methionyl-tRNA synthetase: metG (Btheta7330_00163).
- GA2 <=> Lactosylceramide. GA2 + H2O <=> Lactosylceramide + N-Acetyl-D-galactosamine (R03492, EC 3.2.1.52). Catalysed by hexosaminidase: Btheta7330_00454, exo_I_1, exo_I_3, exo_I_4, exo_I_5, exo_I_6, exo_I_8, exo_I_9, exo_I_10, exo_I_11, exo_I_12.
- 2',3'-Cyclic GMP <=> Guanosine 3'-phosphate. 2',3'-Cyclic GMP + H2O <=> Guanosine 3'-phosphate (R05135, EC 3.1.4.16). Catalysed by 2',3'-cyclic-nucleotide 2'-phosphodiesterase / 3'-nucleotidase: yfkN_1.
- Guanosine 3'-phosphate <=> Guanosine. Guanosine 3'-phosphate + H2O <=> Guanosine + Orthophosphate (R02148, EC 3.1.3.6). Catalysed by 2',3'-cyclic-nucleotide 2'-phosphodiesterase / 3'-nucleotidase: yfkN_1; 5'/3'-nucleotidase: surE.
- L-Allothreonine <=> Glycine. L-Allothreonine <=> Glycine + Acetaldehyde (R06171, EC 4.1.2.48). Catalysed by threonine aldolase: ltaE.
- (R)-Lipoate <=> Lipoyl-AMP. ATP + (R)-Lipoate <=> Diphosphate + Lipoyl-AMP (R07770, EC 6.3.1.20). Catalysed by lipoate---protein ligase: lplA.
- Linamarin <=> Acetone cyanohydrin. Linamarin + H2O <=> Acetone cyanohydrin + beta-D-Glucose (R10040, EC 3.2.1.21). Catalysed by beta-glucosidase: xyl3A_1, bglX_1, bglX_2, xyl3A_2, bglX_3, bglX_4, bglX_5, bglB_2.
- Propan-2-ol <=> Acetone. Propan-2-ol + NAD+ <=> Acetone + NADH + H+ (R10703, EC 1.1.1.-). Catalysed by alcohol dehydrogenase: yjmD_1 (Btheta7330_03569).
- L-Allothreonine <=> L-2-Amino-3-oxobutanoic acid. L-Allothreonine + NADP+ <=> L-2-Amino-3-oxobutanoic acid + NADPH + H+ (R10851, EC 1.1.1.381). Catalysed by 3-hydroxy acid dehydrogenase / malonic semialdehyde reductase: ydfG.
- (S)-2-Aminobutanoate <=> 2-Oxobutanoate. (S)-2-Aminobutanoate + 2-Oxoglutarate <=> 2-Oxobutanoate + L-Glutamate (R10991, EC 2.6.1.42). Catalysed by branched-chain amino acid aminotransferase: ilvE.
- (R)-Lipoate <=> Enzyme N6-(lipoyl)lysine. ATP + (R)-Lipoate + [Lipoyl-carrier protein]-L-lysine <=> Protein N6-(lipoyl)lysine + AMP + Diphosphate (R11143, EC 6.3.1.20). Catalysed by lipoate---protein ligase: lplA.
- Dextran <=> Isomaltose (R11309, EC 3.2.1.11). Catalysed by dextranase: Btheta7330_00032.
- H. pylori KDO2-lipid IVA <=> Stearoyl-KDO2-lipid IVA. Octadecanoyl-[acyl-carrier protein] + H. pylori KDO2-lipid IVA <=> Stearoyl-KDO2-lipid IVA + Acyl-carrier protein (R12193, EC 2.3.1.-). Catalysed by Kdo2-lipid IVA lauroyltransferase/acyltransferase: htrB.
- (R)-Lipoate <=> Lipoylprotein. ATP + (R)-Lipoate + Glycine cleavage system H <=> Lipoylprotein + AMP + Diphosphate (R12433, EC 6.3.1.20). Catalysed by lipoate---protein ligase: lplA.
- Dihydrolipoate <=> Dihydrolipoyl-AMP. ATP + Dihydrolipoate <=> Dihydrolipoyl-AMP + Diphosphate (R12434). Catalysed by lipoate---protein ligase: lplA.
- Daidzin <=> Daidzein. Daidzin + H2O <=> Daidzein + beta-D-Glucose (R13051, EC 3.2.1.21). Catalysed by beta-glucosidase: xyl3A_1, bglX_1, bglX_2, xyl3A_2, bglX_3, bglX_4, bglX_5, bglB_2.
- Acyl-[acyl-carrier protein] + Malonyl-[acyl-carrier protein] <=> 3-Oxoacyl-[acyl-carrier protein] + CO2 + Acyl-carrier protein (R02768, EC 2.3.1.179). Catalysed by 3-oxoacyl-[acyl-carrier-protein] synthase II: fabF.

[Other genes on the map]
- atpB (Btheta7330_02335): ATP synthase subunit a [K02108]
- atpF (Btheta7330_02337): ATP synthase subunit b [K02109]
- atpE (Btheta7330_02336): ATP synthase subunit c [K02110]
- atpA_2 (Btheta7330_02339): ATP synthase subunit alpha [K02111; EC 7.1.2.2, 7.2.2.1]
- atpD (Btheta7330_02332): ATP synthase subunit beta [K02112; EC 7.1.2.2, 7.2.2.1]
- atpH (Btheta7330_02338): ATP synthase subunit delta [K02113]
- atpC (Btheta7330_02333): ATP synthase epsilon chain [K02114]
- atpG (Btheta7330_02340): ATP synthase gamma chain [K02115]
- atpA_1 (Btheta7330_01929): V-type ATP synthase alpha chain [K02117; EC 7.1.2.2, 7.2.2.1]
- ntpB (Btheta7330_01930): V-type sodium ATPase subunit B [K02118]
- Btheta7330_01931: V-type ATP synthase subunit D [K02120]
- Btheta7330_01927: V-type ATP synthase subunit E [K02121]
- Btheta7330_01932: V-type ATP synthase subunit I [K02123]
- ntpK (Btheta7330_01933): V-type sodium ATPase subunit K [K02124]
- nagB_1 (Btheta7330_03117): Glucosamine-6-phosphate deaminase 1 [K02564; EC 3.5.99.6]
- nagB_2 (Btheta7330_04096): Glucosamine-6-phosphate deaminase [K02564; EC 3.5.99.6]
- nagB_3 (Btheta7330_04698): Glucosamine-6-phosphate deaminase 1 [K02564; EC 3.5.99.6]
- spoVD (Btheta7330_04842): Stage V sporulation protein D [K03587; EC 3.4.16.4]
- pbpD_1 (Btheta7330_02826): Penicillin-binding protein 4 precursor [K03814; EC 2.4.99.28]
- yjlD (Btheta7330_01677): NADH dehydrogenase-like protein YjlD [K03885; EC 1.6.5.9]
- mrcA (Btheta7330_02363): Penicillin-binding protein 1A [K05366; EC 2.4.99.28, 3.4.16.4]
- pbpD_2 (Btheta7330_03201): Penicillin-binding protein 4 precursor [K05367; EC 2.4.99.28]
- ftsI (Btheta7330_04472): Peptidoglycan synthase FtsI precursor [K05515; EC 3.4.16.4]
- Btheta7330_02010: TQO small subunit DoxD [K05908; EC 1.8.5.2]
- dacC (Btheta7330_05119): D-alanyl-D-alanine carboxypeptidase DacC precursor [K07259; EC 3.4.16.4, 3.4.21.-]
- rfbB (Btheta7330_00043): dTDP-glucose 4,6-dehydratase [K28561; EC 1.-.-.-]
- Btheta7330_01953: L-fucose mutarotase [K29028; EC 5.1.3.29]

[Modules complete in this genome]
- Lysine biosynthesis, DAP dehydrogenase pathway, aspartate => lysine (M00526)
- Lysine biosynthesis, DAP aminotransferase pathway, aspartate => lysine (M00527)
- Valine/isoleucine biosynthesis, pyruvate => valine / 2-oxobutanoate => isoleucine (M00019)
- Serine biosynthesis, glycerate-3P => serine (M00020)
- Cysteine biosynthesis, serine => cysteine (M00021)
- Tryptophan biosynthesis, chorismate => tryptophan (M00023)
- Riboflavin biosynthesis, plants and bacteria, GTP => riboflavin/FMN/FAD (M00125)
- Tetrahydrofolate biosynthesis, GTP => THF (M00126)
- Histidine biosynthesis, PRPP => histidine (M00026)
- Adenine ribonucleotide biosynthesis, IMP => ADP,ATP (M00049)
- Guanine ribonucleotide biosynthesis, IMP => GDP,GTP (M00050)
- De novo pyrimidine biosynthesis, glutamine (+ PRPP) => UMP (M00051)
- Pyrimidine ribonucleotide biosynthesis, UMP => UDP/UTP,CDP/CTP (M00052)
- beta-Oxidation, acyl-CoA synthesis (M00086)
- CMP-KDO biosynthesis, ribulose-5P => CMP-KDO (M00063)
- C1-unit interconversion, prokaryotes (M00140)
- Histidine degradation, histidine => N-formiminoglutamate => glutamate (M00045)
- Citrate cycle, first carbon oxidation, oxaloacetate => 2-oxoglutarate (M00010)
- Citrate cycle, second carbon oxidation, 2-oxoglutarate => oxaloacetate (M00011)
- Glycolysis, core module involving three-carbon compounds (M00002)
- Gluconeogenesis, oxaloacetate => fructose-6P (M00003)
- Pentose phosphate pathway (Pentose phosphate cycle) (M00004)
- PRPP biosynthesis, ribose-5P => PRPP (M00005)
- Pentose phosphate pathway, oxidative phase, glucose-6P => ribulose-5P (M00006)
- Glycolysis (Embden-Meyerhof pathway), glucose => pyruvate (M00001)
- NAD biosynthesis, aspartate => quinolinate => NAD (M00115)
- Pantothenate biosynthesis, valine/L-aspartate => pantothenate (M00119)
- Pentose phosphate pathway, non-oxidative phase, fructose-6P => ribose-5P (M00007)
- Citrate cycle (TCA cycle, Krebs cycle) (M00009)
- Proline biosynthesis, glutamate => proline (M00015)
- Coenzyme A biosynthesis, pantothenate => CoA (M00120)
- Biotin biosynthesis, pimeloyl-ACP/CoA => biotin (M00123)
- Isoleucine biosynthesis, pyruvate => 2-oxobutanoate (M00535)
- Glycine cleavage system (M00621)
- Galacturonate degradation, bacteria, galacturonate => pyruvate + glyceraldehyde-3P (M00631)
- F-type ATPase, prokaryotes and chloroplasts (M00157)
- Phosphate acetyltransferase-acetate kinase pathway, acetyl-CoA => acetate (M00579)
- Leucine biosynthesis, 2-oxoisovalerate => 2-oxoisocaproate (M00432)
- Fatty acid biosynthesis, elongation (M00083)
- Pyruvate oxidation, pyruvate => acetyl-CoA (M00307)
- Phosphatidylethanolamine (PE) biosynthesis, PA => PS => PE (M00093)
- CAM (Crassulacean acid metabolism), light (M00169)
- Glycogen degradation, glycogen => glucose-6P (M00855)
- dTDP-L-Rha biosynthesis, Glc-1P => dTDP-L-Rha (M00793)
- Lipoic acid biosynthesis, plants and bacteria, octanoyl-ACP => dihydrolipoyl-E2/H (M00881)
- UDP-L-FucNAc biosynthesis, UDP-GlcNAc => UDP-L-FucNAc (M00923)
- CMP-KDN biosynthesis, Man-6P => CMP-KDN (M00954)
- GDP-L-Fuc biosynthesis, GDP-Man => GDP-L-Fuc (M01016)
- GDP-DDmanHep biosynthesis, sedoheptulose-7P => GDP-DDmanHep (M01028)
- PreQ1 biosynthesis, GTP => 7-Aminomethyl-7-deazaguanine (M00988)
- UDP-GlcA/GalA biosynthesis, UDP-Glc => UDP-GlcA => UDP-GalA (M00999)
- UDP-ManNAcA biosynthesis, UDP-GlcNAc => UDP-ManNAcA (M01014)
- GDP-Man biosynthesis, Man => GDP-Man (M01015)
- GDP-L-Fuc biosynthesis, L-Fuc => GDP-L-Fuc (M01001)
- GDP-Man biosynthesis, Fru-6P => GDP-Man (M01000)

[Related pathways]
- Glycolysis / Gluconeogenesis; Citrate cycle (TCA cycle); Pentose phosphate pathway; Pentose and glucuronate interconversions; Fructose and mannose metabolism; Galactose metabolism; Ascorbate and aldarate metabolism; Fatty acid biosynthesis; Ubiquinone and other terpenoid-quinone biosynthesis; Oxidative phosphorylation; Arginine biosynthesis; Purine metabolism; Pyrimidine metabolism; Alanine, aspartate and glutamate metabolism; Glycine, serine and threonine metabolism; Monobactam biosynthesis; Cysteine and methionine metabolism; Valine, leucine and isoleucine degradation; Valine, leucine and isoleucine biosynthesis; Lysine biosynthesis; Lysine degradation; Arginine and proline metabolism; Carbapenem biosynthesis; Histidine metabolism; Tyrosine metabolism; Phenylalanine metabolism; Benzoate degradation; Tryptophan metabolism; Phenylalanine, tyrosine and tryptophan biosynthesis; Novobiocin biosynthesis; beta-Alanine metabolism; Taurine and hypotaurine metabolism; Phosphonate and phosphinate metabolism; Selenocompound metabolism; Cyanoamino acid metabolism; D-Amino acid metabolism; Glutathione metabolism; Starch and sucrose metabolism; Other glycan degradation; Amino sugar and nucleotide sugar metabolism; Streptomycin biosynthesis; Polyketide sugar unit biosynthesis; Neomycin, kanamycin and gentamicin biosynthesis; Acarbose and validamycin biosynthesis; Lipopolysaccharide biosynthesis; O-Antigen nucleotide sugar biosynthesis; Exopolysaccharide biosynthesis; Peptidoglycan biosynthesis; Teichoic acid biosynthesis; Glycerolipid metabolism; Inositol phosphate metabolism; Glycerophospholipid metabolism; Sphingolipid metabolism; Pyruvate metabolism; Glyoxylate and dicarboxylate metabolism; Propanoate metabolism; Butanoate metabolism; C5-Branched dibasic acid metabolism; One carbon pool by folate; Methane metabolism; Carbon fixation by Calvin cycle; Other carbon fixation pathways; Thiamine metabolism; Riboflavin metabolism; Vitamin B6 metabolism; Nicotinate and nicotinamide metabolism; Pantothenate and CoA biosynthesis; Biotin metabolism; Lipoic acid metabolism; Folate biosynthesis; Porphyrin metabolism; Terpenoid backbone biosynthesis; Nitrogen metabolism; Sulfur metabolism; Degradation of flavonoids; Biosynthesis of various antibiotics; Biosynthesis of various plant secondary metabolites
